A KEGG organism pathway
Organism: Aliivibrio wodanis (Prokaryotes > Bacteria > other Gammaproteobacteria > Aliivibrio) (part 2 of 2)
Projected from a reference pathway through KEGG orthologs, so not all of it need apply to this organism.

Further reactions
  (Z)-But-2-ene-1,2,3-tricarboxylate <=> (2S,3R)-3-Hydroxybutane-1,2,3-tricarboxylate. (2S,3R)-3-Hydroxybutane-1,2,3-tricarboxylate <=> (Z)-But-2-ene-1,2,3-tricarboxylate + H2O (R04425, EC 4.2.1.99). Catalysed by aconitate hydratase 2 / 2-methylisocitrate dehydratase: acnB.
  (S)-Malate <=> Glyoxylate. (S)-Malate + CoA <=> Acetyl-CoA + H2O + Glyoxylate (R00472, EC 2.3.3.9). Catalysed by malate synthase: aceB (AWOD_I_2091).
  Pyruvate <=> Phosphoenolpyruvate. ATP + Pyruvate <=> ADP + Phosphoenolpyruvate (R00200, EC 2.7.1.40). Catalysed by pyruvate kinase: pykA (AWOD_II_0550), pykF (AWOD_I_0343).
  Pyruvate <=> Acetyl-CoA. Pyruvate + CoA + NAD+ <=> Acetyl-CoA + CO2 + NADH + H+ (R00209, EC 1.2.1.104). Catalysed by pyruvate dehydrogenase E1 component: aceE (AWOD_I_0416); dihydrolipoyl dehydrogenase: AWOD_I_0299, lpdA (AWOD_I_0418); pyruvate dehydrogenase E2 component (dihydrolipoyllysine-residue acetyltransferase): aceF (AWOD_I_0417).
  Pyruvate <=> Acetyl-CoA. Acetyl-CoA + Formate <=> CoA + Pyruvate (R00212, EC 2.3.1.54). Catalysed by formate C-acetyltransferase: AWOD_II_0221, pflB (AWOD_I_1694).
  L-Glutamate <=> L-Glutamine. 2 L-Glutamate + NADP+ <=> L-Glutamine + 2-Oxoglutarate + NADPH + H+ (R00114, EC 1.4.1.13). Catalysed by glutamate synthase (NADPH) large chain: gltB; glutamate synthase (NADPH) small chain: AWOD_I_2205.
  L-Glutamate <=> 2-Oxoglutarate. L-Glutamate + NAD+ + H2O <=> 2-Oxoglutarate + Ammonia + NADH + H+ (R00243, EC 1.4.1.2). Catalysed by glutamate dehydrogenase: gdhB (AWOD_I_1386).
  2-Oxoglutarate <=> Succinyl-CoA. 2-Oxoglutarate + CoA + NAD+ <=> Succinyl-CoA + CO2 + NADH + H+ (R08549, EC 1.2.1.105). Catalysed by 2-oxoglutarate dehydrogenase E1 component: sucA (AWOD_I_0790); dihydrolipoyl dehydrogenase: AWOD_I_0299, lpdA; 2-oxoglutarate dehydrogenase E2 component (dihydrolipoamide succinyltransferase): sucB (AWOD_I_0791).
  L-Glutamate <=> L-Glutamyl-tRNA(Glu). tRNA(Glu) + L-Glutamate + ATP <=> L-Glutamyl-tRNA(Glu) + Diphosphate + AMP (R05578, EC 6.1.1.17). Catalysed by glutamyl-tRNA synthetase: gltX (AWOD_I_2005).
  L-Glutamyl-tRNA(Glu) <=> (S)-4-Amino-5-oxopentanoate. L-Glutamyl-tRNA(Glu) + NADPH + H+ <=> (S)-4-Amino-5-oxopentanoate + tRNA(Glu) + NADP+ (R04109, EC 1.2.1.70). Catalysed by glutamyl-tRNA reductase: hemA (AWOD_I_0737).
  (S)-4-Amino-5-oxopentanoate <=> 5-Aminolevulinate. 5-Aminolevulinate <=> (S)-4-Amino-5-oxopentanoate (R02272, EC 5.4.3.8). Catalysed by glutamate-1-semialdehyde 2,1-aminomutase: hemL (AWOD_I_0460).
  5-Aminolevulinate <=> Porphobilinogen. 2 5-Aminolevulinate <=> Porphobilinogen + 2 H2O (R00036, EC 4.2.1.24). Catalysed by porphobilinogen synthase: hemB (AWOD_I_0056).
  Porphobilinogen <=> Hydroxymethylbilane. 4 Porphobilinogen + H2O <=> Hydroxymethylbilane + 4 Ammonia (R00084, EC 2.5.1.61). Catalysed by hydroxymethylbilane synthase: hemC (AWOD_I_0068).
  Hydroxymethylbilane <=> Uroporphyrinogen III. Hydroxymethylbilane <=> Uroporphyrinogen III + H2O (R03165, EC 4.2.1.75). Catalysed by uroporphyrinogen-III synthase: hemD (AWOD_I_0067).
  Uroporphyrinogen III <=> Precorrin 2. 2 S-Adenosyl-L-methionine + Uroporphyrinogen III <=> 2 S-Adenosyl-L-homocysteine + Precorrin 2 (R03194, EC 2.1.1.107). Catalysed by uroporphyrin-III C-methyltransferase: cysG (AWOD_I_0743); uroporphyrin-III C-methyltransferase: hemX (AWOD_I_0066).
  Isocitrate <=> Glyoxylate. Isocitrate <=> Succinate + Glyoxylate (R00479, EC 4.1.3.1). Catalysed by isocitrate/methylisocitrate lyase: aceA (AWOD_I_2090).
  3-Phospho-D-glycerate <=> 3-Phosphonooxypyruvate. 3-Phospho-D-glycerate + NAD+ <=> 3-Phosphonooxypyruvate + NADH + H+ (R01513, EC 1.1.1.95). Catalysed by D-3-phosphoglycerate dehydrogenase / 2-oxoglutarate reductase: serA (AWOD_I_2187).
  Glycerone phosphate <=> Methylglyoxal. Glycerone phosphate <=> Methylglyoxal + Orthophosphate (R01016, EC 4.2.3.3). Catalysed by methylglyoxal synthase: mgsA (AWOD_I_1731).
  D-Ribose 5-phosphate <=> 5-Phospho-alpha-D-ribose 1-diphosphate. ATP + D-Ribose 5-phosphate <=> AMP + 5-Phospho-alpha-D-ribose 1-diphosphate (R01049, EC 2.7.6.1). Catalysed by ribose-phosphate pyrophosphokinase: prs (AWOD_I_0734).
  Glutaconyl-1-CoA <=> Crotonoyl-CoA. Glutaconyl-1-CoA <=> Crotonoyl-CoA + CO2 (R03028, EC 1.3.8.6, 7.2.4.5). Catalysed by carboxybiotin decarboxylase: AWOD_I_0518.
  L-Serine <=> O-Acetyl-L-serine. L-Serine + Acetyl-CoA <=> O-Acetyl-L-serine + CoA (R00586, EC 2.3.1.30). Catalysed by serine O-acetyltransferase: cysE (AWOD_I_0254).
  Hydrogen sulfide + O-Acetyl-L-serine <=> Acetate + L-Cysteine. O-Acetyl-L-serine + Hydrogen sulfide <=> L-Cysteine + Acetate (R00897, EC 2.5.1.47). Catalysed by cysteine synthase: AWOD_I_1675, cysK (AWOD_I_2013).
  L-Serine <=> 5,10-Methylenetetrahydromethanopterin. L-Serine + 5,6,7,8-Tetrahydromethanopterin <=> 5,10-Methylenetetrahydromethanopterin + Glycine + H2O (R09099, EC 2.1.2.1). Catalysed by glycine hydroxymethyltransferase: glyA.
  2-Phospho-D-glycerate <=> 3-Phospho-D-glycerate (R01518, EC 5.4.2.12). Catalysed by 2,3-bisphosphoglycerate-independent phosphoglycerate mutase: gpmI (AWOD_I_2473).
  alpha-D-Glucose 6-phosphate <=> beta-D-Fructose 6-phosphate (R02740, EC 5.3.1.9). Catalysed by glucose-6-phosphate isomerase: pgi.
  4-Hydroxybenzoate <=> Phenol. 4-Hydroxybenzoate <=> Phenol + CO2 (R01238, EC 4.1.1.61). Catalysed by flavin prenyltransferase: AWOD_I_2412.
  Formate <=> CO2. Formate + NAD+ <=> H+ + CO2 + NADH (R00519, EC 1.17.1.9). Catalysed by formate dehydrogenase major subunit: AWOD_II_0261, fdhA (AWOD_I_1272); formate dehydrogenase iron-sulfur subunit: fdhB (AWOD_I_1273); formate dehydrogenase subunit gamma: fdnI (AWOD_I_1274).
  S-(Hydroxymethyl)glutathione <=> S-Formylglutathione. S-(Hydroxymethyl)glutathione + NAD+ <=> S-Formylglutathione + NADH + H+ (R06983, EC 1.1.1.284). Catalysed by S-(hydroxymethyl)glutathione dehydrogenase / alcohol dehydrogenase: adhC (AWOD_I_0623), adhC (AWOD_I_0627).
  S-Formylglutathione <=> Formate. S-Formylglutathione + H2O <=> Formate + Glutathione (R00527, EC 3.1.2.12). Catalysed by S-formylglutathione hydrolase: yeiG (AWOD_I_0621).
  L-Aspartate 4-semialdehyde <=> (2S,4S)-4-Hydroxy-2,3,4,5-tetrahydrodipicolinate. L-Aspartate 4-semialdehyde + Pyruvate <=> (2S,4S)-4-Hydroxy-2,3,4,5-tetrahydrodipicolinate + H2O (R10147, EC 4.3.3.7). Catalysed by 4-hydroxy-tetrahydrodipicolinate synthase: dapA (AWOD_I_2036).
  3-Hydroxypimeloyl-CoA <=> 3-Oxopimeloyl-CoA. 3-Hydroxypimeloyl-CoA + NAD+ <=> 3-Oxopimeloyl-CoA + NADH + H+ (R05305, EC 1.1.1.35). Catalysed by 3-hydroxyacyl-CoA dehydrogenase / enoyl-CoA hydratase / 3-hydroxybutyryl-CoA epimerase: fadJ; 3-hydroxyacyl-CoA dehydrogenase / enoyl-CoA hydratase / 3-hydroxybutyryl-CoA epimerase / enoyl-CoA isomerase: fadB.
  3-Oxopimeloyl-CoA <=> Glutaryl-CoA. 3-Oxopimeloyl-CoA + CoA <=> Glutaryl-CoA + Acetyl-CoA (R05586, EC 2.3.1.16). Catalysed by acetyl-CoA acyltransferase: fadA, fadI.
  Ammonia <=> L-Glutamine. ATP + L-Glutamate + Ammonia <=> ADP + Orthophosphate + L-Glutamine (R00253, EC 6.3.1.2). Catalysed by glutamine synthetase: glnA (AWOD_I_0097).
  Acrylic acid <=> Acrylamide. Acrylic acid + Ammonia <=> Acrylamide + H2O (R05551, EC 3.5.1.4). Catalysed by amidase: AWOD_I_1575.
  3'-Phosphoadenylyl sulfate <=> Adenylyl sulfate. 3'-Phosphoadenylyl sulfate + H2O <=> Adenylyl sulfate + Orthophosphate (R00508, EC 3.1.3.7). Catalysed by 3'(2'), 5'-bisphosphate nucleotidase: cysQ (AWOD_I_2545).
  O-Succinyl-L-homoserine + Hydrogen sulfide <=> L-Homocysteine + Succinate (R01288, EC 2.5.1.48). Catalysed by cystathionine gamma-synthase: metB (AWOD_I_0335).
  Thiosulfate <=> Sulfite. Thiosulfate + Cyanide ion <=> Sulfite + Thiocyanate (R01931, EC 2.8.1.1). Catalysed by thiosulfate/3-mercaptopyruvate sulfurtransferase: AWOD_I_1256; thiosulfate sulfurtransferase: glpE (AWOD_I_2532).
  Thiosulfate <=> Tetrathionate. Tetrathionate + 2 e- <=> 2 Thiosulfate (R10150). Catalysed by tetrathionate reductase subunit A: AWOD_II_1122; tetrathionate reductase subunit B: AWOD_II_1120; tetrathionate reductase subunit C: AWOD_II_1121.
  D-Glucose 1-phosphate <=> UDP-glucose. UTP + D-Glucose 1-phosphate <=> Diphosphate + UDP-glucose (R00289, EC 2.7.7.9). Catalysed by UTP--glucose-1-phosphate uridylyltransferase: galU (AWOD_I_2331).
  UDP-glucose <=> UDP-glucuronate. UDP-glucose + H2O + 2 NAD+ <=> UDP-glucuronate + 2 NADH + 2 H+ (R00286, EC 1.1.1.22). Catalysed by UDPglucose 6-dehydrogenase: AWOD_I_0229.
  O-Phospho-L-serine <=> L-Serine. O-Phospho-L-serine + H2O <=> L-Serine + Orthophosphate (R00582, EC 3.1.3.3). Catalysed by phosphoserine phosphatase: serB (AWOD_I_0502).
  (R)-Lactate <=> Pyruvate. (R)-Lactate + NAD+ <=> Pyruvate + NADH + H+ (R00704, EC 1.1.1.28). Catalysed by D-lactate dehydrogenase: ldhA (AWOD_I_1050).
  Ethanol <=> Acetaldehyde. Ethanol + NAD+ <=> Acetaldehyde + NADH + H+ (R00754, EC 1.1.1.1). Catalysed by S-(hydroxymethyl)glutathione dehydrogenase / alcohol dehydrogenase: adhC; acetaldehyde dehydrogenase / alcohol dehydrogenase: adhE; alcohol dehydrogenase: adhB (AWOD_I_1181).
  D-Fructose 1-phosphate <=> Glycerone phosphate. D-Fructose 1-phosphate <=> Glycerone phosphate + D-Glyceraldehyde (R02568, EC 4.1.2.13). Catalysed by fructose-bisphosphate aldolase, class II: fbaA.
  alpha-D-Glucose <=> beta-D-Glucose (R01602, EC 5.1.3.3). Catalysed by aldose 1-epimerase: galM (AWOD_II_0356).
  D-Glucono-1,5-lactone <=> D-Gluconic acid. D-Glucono-1,5-lactone + H2O <=> D-Gluconic acid (R01519, EC 3.1.1.17). Catalysed by gluconolactonase: AWOD_II_0053.
  D-Glucose 1-phosphate <=> alpha-D-Glucose 6-phosphate (R00959, EC 5.4.2.2). Catalysed by phosphoglucomutase: pgm (AWOD_I_0783).
  Butanal <=> Butanoyl-CoA. Butanal + CoA + NAD+ <=> Butanoyl-CoA + NADH + H+ (R01172, EC 1.2.1.10). Catalysed by acetaldehyde dehydrogenase / alcohol dehydrogenase: adhE.
  Butanoyl-CoA <=> Crotonoyl-CoA. Butanoyl-CoA + NAD+ <=> Crotonoyl-CoA + NADH + H+ (R01171, EC 1.3.1.44). Catalysed by enoyl-[acyl-carrier protein] reductase / trans-2-enoyl-CoA reductase (NAD+): AWOD_I_0870.
  Benzoyl phosphate <=> Benzoate. Benzoyl phosphate + H2O <=> Benzoate + Orthophosphate (R01421, EC 3.6.1.7). Catalysed by acylphosphatase: yccX (AWOD_I_1591).
  Pyridoxamine <=> Pyridoxal. Pyridoxamine + H2O + Oxygen <=> Pyridoxal + Ammonia + Hydrogen peroxide (R01710, EC 1.4.3.5). Catalysed by pyridoxamine 5'-phosphate oxidase: pdxH (AWOD_II_1302).
  Pyridoxine <=> Pyridoxal. Pyridoxine + Oxygen <=> Pyridoxal + Hydrogen peroxide (R01711, EC 1.4.3.5). Catalysed by pyridoxamine 5'-phosphate oxidase: pdxH.
  L-Homoserine <=> O-Phospho-L-homoserine. ATP + L-Homoserine <=> ADP + O-Phospho-L-homoserine (R01771, EC 2.7.1.39). Catalysed by homoserine kinase: thrB (AWOD_I_2197).
  O-Phospho-L-homoserine <=> L-Threonine. O-Phospho-L-homoserine + H2O <=> L-Threonine + Orthophosphate (R01466, EC 4.2.3.1). Catalysed by threonine synthase: AWOD_I_1522, thrC (AWOD_I_2196).
  L-Threonine <=> Glycine. L-Threonine <=> Glycine + Acetaldehyde (R00751, EC 4.1.2.48). Catalysed by threonine aldolase: gly (AWOD_II_0553).
  L-Homoserine <=> L-Aspartate 4-semialdehyde. L-Homoserine + NAD+ <=> L-Aspartate 4-semialdehyde + NADH + H+ (R01773, EC 1.1.1.3). Catalysed by bifunctional aspartokinase / homoserine dehydrogenase 1: thrA; bifunctional aspartokinase / homoserine dehydrogenase 2: metL.
  L-Homoserine <=> L-Aspartate 4-semialdehyde. L-Homoserine + NADP+ <=> L-Aspartate 4-semialdehyde + NADPH + H+ (R01775, EC 1.1.1.3). Catalysed by bifunctional aspartokinase / homoserine dehydrogenase 1: thrA; bifunctional aspartokinase / homoserine dehydrogenase 2: metL.
  L-Homoserine <=> O-Succinyl-L-homoserine. Succinyl-CoA + L-Homoserine <=> CoA + O-Succinyl-L-homoserine (R01777, EC 2.3.1.46). Catalysed by homoserine O-succinyltransferase/O-acetyltransferase: metA (AWOD_I_2140).
  Trimethylamine N-oxide <=> Trimethylamine. Trimethylamine + 2 Ferricytochrome c + H2O <=> Trimethylamine N-oxide + 2 Ferrocytochrome c + 2 H+ (R02560, EC 1.7.2.3). Catalysed by trimethylamine-N-oxide reductase (cytochrome c): torA (AWOD_II_0314).
  epsilon-Caprolactone <=> 6-Hydroxyhexanoic acid. epsilon-Caprolactone + H2O <=> 6-Hydroxyhexanoic acid (R03751, EC 3.1.1.17). Catalysed by gluconolactonase: AWOD_II_0053.
  N-Succinyl-LL-2,6-diaminoheptanedioate <=> LL-2,6-Diaminoheptanedioate. N-Succinyl-LL-2,6-diaminoheptanedioate + H2O <=> Succinate + LL-2,6-Diaminoheptanedioate (R02734, EC 3.5.1.18). Catalysed by succinyl-diaminopimelate desuccinylase: dapE (AWOD_I_2032).
  LL-2,6-Diaminoheptanedioate <=> meso-2,6-Diaminoheptanedioate (R02735, EC 5.1.1.7). Catalysed by diaminopimelate epimerase: dapF (AWOD_I_2568).
  meso-2,6-Diaminoheptanedioate <=> L-Lysine. meso-2,6-Diaminoheptanedioate <=> L-Lysine + CO2 (R00451, EC 4.1.1.20). Catalysed by diaminopimelate decarboxylase: pvsE (AWOD_I_1563), lysA (AWOD_I_2569).
  D-Fructose <=> D-Fructose 1-phosphate. Protein N(pi)-phospho-L-histidine + D-Fructose <=> Protein histidine + D-Fructose 1-phosphate (R03232, EC 2.7.1.202). Catalysed by fructose PTS system EIIA component: AWOD_II_0376; fructose PTS system EIIB component: AWOD_II_0371; fructose PTS system EIIBC or EIIC component: fruA (AWOD_II_1039).
  7-Methyl-3-oxo-6-octenoyl-CoA <=> 5-Methylhex-4-enoyl-CoA + Acetyl-CoA. 7-Methyl-3-oxo-6-octenoyl-CoA + CoA <=> 5-Methylhex-4-enoyl-CoA + Acetyl-CoA (R08091, EC 2.3.1.16). Catalysed by acetyl-CoA acyltransferase: fadA, fadI.
  (2E)-5-Methylhexa-2,4-dienoyl-CoA <=> 3-Hydroxy-5-methylhex-4-enoyl-CoA. (2E)-5-Methylhexa-2,4-dienoyl-CoA + H2O <=> 3-Hydroxy-5-methylhex-4-enoyl-CoA (R08093, EC 4.2.1.17). Catalysed by 3-hydroxyacyl-CoA dehydrogenase / enoyl-CoA hydratase / 3-hydroxybutyryl-CoA epimerase: fadJ; 3-hydroxyacyl-CoA dehydrogenase / enoyl-CoA hydratase / 3-hydroxybutyryl-CoA epimerase / enoyl-CoA isomerase: fadB.
  3-Hydroxy-5-methylhex-4-enoyl-CoA <=> 5-Methyl-3-oxo-4-hexenoyl-CoA. 3-Hydroxy-5-methylhex-4-enoyl-CoA + NAD+ <=> 5-Methyl-3-oxo-4-hexenoyl-CoA + NADH + H+ (R08094, EC 1.1.1.35). Catalysed by 3-hydroxyacyl-CoA dehydrogenase / enoyl-CoA hydratase / 3-hydroxybutyryl-CoA epimerase: fadJ; 3-hydroxyacyl-CoA dehydrogenase / enoyl-CoA hydratase / 3-hydroxybutyryl-CoA epimerase / enoyl-CoA isomerase: fadB.
  5-Methyl-3-oxo-4-hexenoyl-CoA <=> 3-Methylcrotonyl-CoA. 5-Methyl-3-oxo-4-hexenoyl-CoA + CoA <=> 3-Methylcrotonyl-CoA + Acetyl-CoA (R08095, EC 2.3.1.16). Catalysed by acetyl-CoA acyltransferase: fadA, fadI.
  O-Phospho-L-serine <=> 3-Phosphonooxypyruvate. O-Phospho-L-serine + 2-Oxoglutarate <=> 3-Phosphonooxypyruvate + L-Glutamate (R04173, EC 2.6.1.52). Catalysed by phosphoserine aminotransferase: serC (AWOD_I_0881).
  2,3,4,5-Tetrahydrodipicolinate <=> (2S,4S)-4-Hydroxy-2,3,4,5-tetrahydrodipicolinate. 2,3,4,5-Tetrahydrodipicolinate + NAD+ + H2O <=> (2S,4S)-4-Hydroxy-2,3,4,5-tetrahydrodipicolinate + NADH + H+ (R04198, EC 1.17.1.8). Catalysed by 4-hydroxy-tetrahydrodipicolinate reductase: dapB (AWOD_I_2209).
  2,3,4,5-Tetrahydrodipicolinate <=> (2S,4S)-4-Hydroxy-2,3,4,5-tetrahydrodipicolinate. 2,3,4,5-Tetrahydrodipicolinate + NADP+ + H2O <=> (2S,4S)-4-Hydroxy-2,3,4,5-tetrahydrodipicolinate + NADPH + H+ (R04199, EC 1.17.1.8). Catalysed by 4-hydroxy-tetrahydrodipicolinate reductase: dapB.
  2,3,4,5-Tetrahydrodipicolinate <=> N-Succinyl-2-L-amino-6-oxoheptanedioate. Succinyl-CoA + 2,3,4,5-Tetrahydrodipicolinate + H2O <=> CoA + N-Succinyl-2-L-amino-6-oxoheptanedioate (R04365, EC 2.3.1.117). Catalysed by 2,3,4,5-tetrahydropyridine-2,6-dicarboxylate N-succinyltransferase: dapD (AWOD_I_0558).
  N-Succinyl-LL-2,6-diaminoheptanedioate <=> N-Succinyl-2-L-amino-6-oxoheptanedioate. N-Succinyl-LL-2,6-diaminoheptanedioate + 2-Oxoglutarate <=> N-Succinyl-2-L-amino-6-oxoheptanedioate + L-Glutamate (R04475, EC 2.6.1.17). Catalysed by acetylornithine/N-succinyldiaminopimelate aminotransferase: aruC (AWOD_I_0316).
  trans-3-Chloro-2-propene-1-ol <=> trans-3-Chloroallyl aldehyde. trans-3-Chloro-2-propene-1-ol + NAD+ <=> trans-3-Chloroallyl aldehyde + NADH + H+ (R05233, EC 1.1.1.1). Catalysed by S-(hydroxymethyl)glutathione dehydrogenase / alcohol dehydrogenase: adhC; acetaldehyde dehydrogenase / alcohol dehydrogenase: adhE; alcohol dehydrogenase: adhB.
  cis-3-Chloro-2-propene-1-ol <=> cis-3-Chloroallyl aldehyde. cis-3-Chloro-2-propene-1-ol + NAD+ <=> cis-3-Chloroallyl aldehyde + NADH + H+ (R05234, EC 1.1.1.1). Catalysed by S-(hydroxymethyl)glutathione dehydrogenase / alcohol dehydrogenase: adhC; acetaldehyde dehydrogenase / alcohol dehydrogenase: adhE; alcohol dehydrogenase: adhB.
  Benzoylacetyl-CoA <=> Benzoyl-CoA. Benzoylacetyl-CoA + CoA <=> Benzoyl-CoA + Acetyl-CoA (R05506, EC 2.3.1.16). Catalysed by acetyl-CoA acyltransferase: fadA, fadI.
  1-Hydroxymethylnaphthalene <=> 1-Naphthaldehyde. 1-Hydroxymethylnaphthalene + NAD+ <=> 1-Naphthaldehyde + NADH + H+ (R06917, EC 1.1.1.1). Catalysed by S-(hydroxymethyl)glutathione dehydrogenase / alcohol dehydrogenase: adhC; acetaldehyde dehydrogenase / alcohol dehydrogenase: adhE; alcohol dehydrogenase: adhB.
  (2-Naphthyl)methanol <=> 2-Naphthaldehyde. (2-Naphthyl)methanol + NAD+ <=> 2-Naphthaldehyde + NADH + H+ (R06927, EC 1.1.1.1). Catalysed by S-(hydroxymethyl)glutathione dehydrogenase / alcohol dehydrogenase: adhC; acetaldehyde dehydrogenase / alcohol dehydrogenase: adhE; alcohol dehydrogenase: adhB.
  2-Phenylacetamide <=> Phenylacetic acid. 2-Phenylacetamide + H2O <=> Phenylacetic acid + Ammonia (R02540, EC 3.5.1.4). Catalysed by amidase: AWOD_I_1575.
  Benzamide <=> Benzoate. Benzamide + H2O <=> Benzoate + Ammonia (R05590, EC 3.5.1.4). Catalysed by amidase: AWOD_I_1575.
  Trinitrotoluene <=> 4-Hydroxylamino-2,6-dinitrotoluene. Trinitrotoluene + 2 NADPH + 2 H+ <=> 4-Hydroxylamino-2,6-dinitrotoluene + 2 NADP+ + H2O (R08014, EC 1.-.-.-). Catalysed by N-ethylmaleimide reductase: AWOD_II_0078.
  Trinitrotoluene <=> 4-Hydroxylamino-2,6-dinitrotoluene. Trinitrotoluene + 2 NADH + 2 H+ <=> 4-Hydroxylamino-2,6-dinitrotoluene + 2 NAD+ + H2O (R08017, EC 1.-.-.-). Catalysed by N-ethylmaleimide reductase: AWOD_II_0078.
  Trinitrotoluene <=> 2-Hydroxylamino-4,6-dinitrotoluene. Trinitrotoluene + 2 NADH + 2 H+ <=> 2-Hydroxylamino-4,6-dinitrotoluene + 2 NAD+ + H2O (R08042, EC 1.-.-.-). Catalysed by N-ethylmaleimide reductase: AWOD_II_0078.
  3,24-Dioxocholest-4-en-26-oyl-CoA <=> 3-Oxochol-4-en-24-oyl-CoA. 3,24-Dioxocholest-4-en-26-oyl-CoA + CoA <=> 3-Oxochol-4-en-24-oyl-CoA + Propanoyl-CoA (R13467, EC 2.3.1.16). Catalysed by acetyl-CoA acyltransferase: fadA, fadI.
  3,22-Dioxochol-4-en-24-oyl-CoA <=> 3-Oxopregnene-20-carboxyl-CoA. 3,22-Dioxochol-4-en-24-oyl-CoA + CoA <=> 3-Oxopregnene-20-carboxyl-CoA + Acetyl-CoA (R13471, EC 2.3.1.16). Catalysed by acetyl-CoA acyltransferase: fadA, fadI.
  3-[(3aS,4S,5R,7aS)-5-Hydroxy-7a-methyl-1-oxooctahydro-1H-inden-4-yl]-3-oxopropanoyl-CoA <=> (3aS,4S,5R,7aS)-5-Hydroxy-7a-methyl-1-oxooctahydro-1H-indene-4-carboxyl-CoA + Acetyl-CoA. 3-[(3aS,4S,5R,7aS)-5-Hydroxy-7a-methyl-1-oxooctahydro-1H-inden-4-yl]-3-oxopropanoyl-CoA + CoA <=> (3aS,4S,5R,7aS)-5-Hydroxy-7a-methyl-1-oxooctahydro-1H-indene-4-carboxyl-CoA + Acetyl-CoA (R13479, EC 2.3.1.16). Catalysed by acetyl-CoA acyltransferase: fadA, fadI.
  9-Carboxy-6-methyl-3,7-dioxononanoyl-CoA <=> 7-Carboxy-4-methyl-5-oxoheptanoyl-CoA. 9-Carboxy-6-methyl-3,7-dioxononanoyl-CoA + CoA <=> 7-Carboxy-4-methyl-5-oxoheptanoyl-CoA + Acetyl-CoA (R13483, EC 2.3.1.16). Catalysed by acetyl-CoA acyltransferase: fadA, fadI.

Other genes on the map
  AWOD_II_0313: cytochrome c-type protein [K03532]
  torD (AWOD_I_1666): chaperone protein TorD [K03533]
  fdx (AWOD_I_0597): ferredoxin, 2Fe-2S [K04755]
  AWOD_II_1152: putative uncharacterized protein, cupin superfamily [K26933; EC 4.2.99.25]

Name of this pathway: Microbial metabolism in diverse environments - Aliivibrio wodanis
KEGG pathway awd01120

Modules complete in this genome
  Ectoine biosynthesis, aspartate => ectoine (M00033)
  Pentose phosphate pathway (Pentose phosphate cycle) (M00004)
  Pentose phosphate pathway, oxidative phase, glucose-6P => ribulose-5P (M00006)
  Pentose phosphate pathway, non-oxidative phase, fructose-6P => ribose-5P (M00007)
  Assimilatory sulfate reduction, sulfate => H2S (M00176)
  Dissimilatory nitrate reduction, nitrate => ammonia (M00530)
  Phosphate acetyltransferase-acetate kinase pathway, acetyl-CoA => acetate (M00579)
  CAM (Crassulacean acid metabolism), dark (M00168)
